Organism: Escherichia coli
Category: Metabolite Pathway / Metabolic

Description
Phospholipids are membrane components in E. coli. The major phospholipids of E. coli are phosphatidylethanolamine, phosphatidylglycerol, and cardiolipin. All phospholipids contain sn-glycerol-3-phosphate esterified with fatty acids at the sn-1 and sn-2 positions. The reaction starts from a glycerone phosphate (dihydroxyacetone phosphate) produced in glycolysis. The glycerone phosphate is transformed into an sn-glycerol 3-phosphate (glycerol 3 phosphate) by NADPH-driven glycerol-3-phosphate dehydrogenase. sn-Glycerol 3-phosphate is transformed to a 1-acyl-sn-glycerol 3-phosphate (lysophosphatidic acid). This can be achieved by an sn-glycerol-3-phosphate acyltransferase that interacts either with a long-chain acyl-CoA or with an acyl-[acp]. The 1-acyl-sn-glycerol 3-phosphate is transformed into a 1,2-diacyl-sn-glycerol 3-phosphate (phosphatidic acid) through a 1-acylglycerol-3-phosphate O-acyltransferase. This compound is then converted into a CPD-diacylglycerol through a CTP phosphatidate cytididyltransferase. CPD-diacylglycerol can be transformed either into an L-1-phosphatidylserine or an L-1-phosphatidylglycerol-phosphate through a phosphatidylserine synthase or a phosphatidylglycerophosphate synthase, respectively. The L-1-phosphatidylserine transforms into L-1-phosphatidylethanolamine through a phosphatidylserine decarboxylase. On the other hand, L-1-phosphatidylglycerol-phosphate gets transformed into an L-1-phosphatidyl-glycerol through a phosphatidylglycerophosphatase. These 2 products combine to produce a cardiolipin and an ethanolamine. The L-1 phosphatidyl-glycerol can also interact with cardiolipin synthase resulting in a glycerol and a cardiolipin.

Reactions and transport
1. Dihydroxyacetone phosphate + Hydrogen Ion + NADPH => NADP + Glycerol 3-phosphate; catalyst: glycerol-3-phosphate dehydrogenase (aerobic) (gpsA); EC 1.1.1.94
2. Acyl carrier protein (acpP) + Glycerol 3-phosphate => Acyl carrier protein (acpP) + LPA(18:1(9Z)/0:0); catalyst: Glycerol-3-phosphate acyltransferase (plsB)
3. LPA(18:1(9Z)/0:0) + Stearoyl-CoA => Coenzyme A + DG(19:1(9Z)/18:1(9Z)/0:0); catalyst: 1-acyl-sn-glycerol-3-phosphate acyltransferase (plsC)
4. Cytidine triphosphate + Hydrogen Ion + DG(19:1(9Z)/18:1(9Z)/0:0) => CDP-DG(19:1(9Z)/18:1(9Z)) + Pyrophosphate; catalyst: Phosphatidate cytidylyltransferase (cdsA)
5. CDP-DG(19:1(9Z)/18:1(9Z)) + Glycerol 3-phosphate => Cytidine monophosphate + Hydrogen Ion + PGP(18:1(9Z)/18:1(9Z)); catalyst: CDP-diacylglycerol--glycerol-3-phosphate 3-phosphatidyltransferase (pgsA)
6. CDP-DG(19:1(9Z)/18:1(9Z)) + L-Serine => Cytidine monophosphate + Hydrogen Ion + PS(19:iso/18:1(9Z)); catalyst: CDP-diacylglycerol--serine O-phosphatidyltransferase (pssA)
7. Acyl carrier protein (acpP) + LPA(18:1(9Z)/0:0) => Acyl carrier protein (acpP) + DG(19:1(9Z)/18:1(9Z)/0:0); catalyst: 1-acyl-sn-glycerol-3-phosphate acyltransferase (plsC)
8. Octadecenoyl-CoA (N-C18:1CoA) + Glycerol 3-phosphate => Coenzyme A + LPA(18:1(9Z)/0:0); catalyst: Glycerol-3-phosphate acyltransferase (plsB)
9. Water + PGP(14:0/14:0) => PG(14:0/14:0) + Phosphate; catalyst: phosphatidylglycerophosphatase (pgpB, pgpA)
10. PG(14:0/14:0) => Glycerol + CL(14:0/14:0/14:0/14:0); catalyst: cardiolipin synthase (clsB, clsA)
11. PS(14:0/18:1(9Z)) + Hydrogen Ion => Carbon dioxide + PE(14:0/18:1(9Z)); catalyst: Phosphatidylserine decarboxylase proenzyme (psd)
12. PG(14:0/14:0) + PE(14:0/18:1(9Z)) => Ethanolamine + CL(14:0/18:1(9Z)/14:0/14:0); catalyst: cardiolipin synthase c (clsC)

Linked pathways
glycolysis and pyruvate dehydrogenase (SMP00807)

Proteins
1-acyl-sn-glycerol-3-phosphate acyltransferase (plsC, P26647); Cardiolipin synthase (clsA, P0A6H8); Glycerol-3-phosphate dehydrogenase [NAD(P)+] (gpsA, P0A6S7); Phosphatidylglycerophosphatase A (pgpA, P18200); CDP-diacylglycerol--serine O-phosphatidyltransferase (pssA, P23830); Putative cardiolipin synthase ybhO (clsB, P0AA84); Acyl carrier protein (acpP, P0A6A8); Glycerol-3-phosphate acyltransferase (plsB, P0A7A7); CDP-diacylglycerol--glycerol-3-phosphate 3-phosphatidyltransferase (pgsA, P0ABF8); cardiolipin synthase c (clsC, P75919); Phosphatidate cytidylyltransferase (cdsA, P0ABG1); Phosphatidylserine decarboxylase proenzyme (psd, P0A8K1); Phosphatidylglycerophosphatase B (pgpB, P0A924)

Metabolites
CDP-DG(19:1(9Z)/18:1(9Z)); CL(14:0/14:0/14:0/14:0); CL(14:0/18:1(9Z)/14:0/14:0); Carbon dioxide; Coenzyme A; Cytidine monophosphate; Cytidine triphosphate; DG(19:1(9Z)/18:1(9Z)/0:0); Dihydroxyacetone phosphate; Ethanolamine; Glycerol; Glycerol 3-phosphate; Hydrogen Ion; L-Serine; LPA(18:1(9Z)/0:0); NADP; NADPH; Octadecenoyl-CoA (N-C18:1CoA); PE(14:0/18:1(9Z)); PG(14:0/14:0); PGP(14:0/14:0); PGP(18:1(9Z)/18:1(9Z)); PS(14:0/18:1(9Z)); PS(19:iso/18:1(9Z)); Phosphate; Pyrophosphate; Stearoyl-CoA; Water

References
PMID 26443744, PMID 8041620, PMID 9278503, PMID 16738553, PMID 10074094, PMID 6251087, PMID 6997313, PMID 1557036, PMID 2995358, PMID 2002065, PMID 9205837, PMID 3042771, PMID 7610040, PMID 3003065, PMID 8195097, PMID 9097040, PMID 2846511, PMID 8940025

Pathway: Phospholipid Biosynthesis CL(14:0/18:1(9Z)/14:0/14:0) (SMP0001060, PW001044)